Steroid biosynthesis in Lactobacillus crispatus
Subsystem of Lactobacillus crispatus CTV-05 (Tjmoutinho/Lactobacillus), a genome-scale metabolic model of Lactobacillus crispatus. It holds 3 reactions and 1 gene.
The model file names no subsystems; reactions are grouped by the subsystem or pathway that their identifiers have in BiGG, VMH, KEGG or MetaCyc, so a group may be only a fragment of its pathway.

1. rxn07312 (rxn07312_c), EC 2.1.1.41
   S-Adenosyl-L-methionine + Cycloartenol ⇌ S-Adenosyl-homocysteine + H+ + 24-Methylenecycloartanol  (cytosol)
   Genes: 440496_._3_._peg_._565

2. S-Adenosyl-L-methionine:zymosterol C-methyltransferase (rxn03063_c), EC 2.1.1.41
   S-Adenosyl-L-methionine + Zymosterol ⇌ S-Adenosyl-homocysteine + H+ + Fecosterol  (cytosol)
   Genes: 440496_._3_._peg_._565

3. (S)-2,3-Epoxysqualene mutase (cyclizing, lanosterol-forming) (rxn02290_c), EC 5.4.99.7
   Lanosterol → Squalene 2,3-oxide  (cytosol)